HS_578T (SysBioChalmers/EnzymeConstrained_humanModels): Glycosphingolipid biosynthesis-lacto and neolacto series
Organism: Homo sapiens
19 reactions and 14 genes.

- LacCer pool + UDP-N-acetylglucosamine → H+ + lc3Cer + UDP in the cytosol. Lactosylceramide 1, 3-N-Acetyl-Beta-D-Glucosaminyltransferase (EC 2.4.1.206), encoded by B3GNT5.
- lc3Cer + UDP-galactose → H+ + paragloboside + UDP in the cytosol. HMR 0875 (EC 2.4.1.-), encoded by B4GALT1 or B4GALT2 or B4GALT4 or B4GALT3.
- CMP-N-acetylneuraminate + paragloboside → CMP + H+ + sialyl-3-paragloboside in the cytosol. Neolactotetraosylceramide Alpha-2, 3-Sialyltransferase (EC 2.4.99.10), encoded by ST3GAL6.
- CMP-N-acetylneuraminate + sialyl-3-paragloboside → 3,8-LD1 + CMP + H+ in the cytosol. Alpha-N-Acetylneuraminate Alpha-2, 8-Sialyltransferase (EC 2.4.99.8), encoded by ST8SIA1.
- GDP-L-fucose + sialyl-3-paragloboside → GDP + H+ + IV3NeuAc,III3Fuc-nLc4Cer in the cytosol. 4-Galactosyl-N-Acetylglucosaminide 3-Alpha-L-Fucosyltransferase (EC 2.4.1.152, 2.4.1.-), encoded by FUT4.
- paragloboside + UDP-N-acetylglucosamine → H+ + nLc5Cer + UDP in the cytosol. N-Acetyllactosaminide Beta-1, 3-N-Acetylglucosaminyltransferase (EC 2.4.1.149, 2.4.1.-), encoded by B3GNT2 or B4GAT1 or B3GNT4.
- nLc5Cer + UDP-galactose → H+ + nLc6Cer + UDP in the cytosol. HMR 0890 (EC 2.4.1.-), encoded by B4GALT1 or B4GALT2 or B4GALT4 or B4GALT3.
- nLc6Cer + UDP-N-acetylglucosamine → H+ + nLc7Cer + UDP in the cytosol. HMR_0891 (EC 2.4.1.149, 2.4.1.-), encoded by B3GNT2 or B4GAT1 or B3GNT4.
- nLc7Cer + UDP-galactose → H+ + nLc8Cer + UDP in the cytosol. HMR_0892 (EC 2.4.1.-), encoded by B3GNT3.
- GDP-L-fucose + nLc8Cer → G00084 + GDP + H+ in the cytosol. HMR_0893 (EC 2.4.1.152, 2.4.1.65, 2.4.1.-), encoded by FUT4.
- G00084 + GDP-L-fucose → G00085 + GDP + H+ in the cytosol. HMR_0894 (EC 2.4.1.152, 2.4.1.65, 2.4.1.-), encoded by FUT4.
- G00085 + GDP-L-fucose → G00086 + GDP + H+ in the cytosol. HMR_0895 (EC 2.4.1.152, 2.4.1.65, 2.4.1.-), encoded by FUT4.
- GDP-L-fucose + nLc6Cer → GDP + H+ + VI2Fuc-nLc6 in the cytosol. HMR_0898 (EC 2.4.1.69), encoded by FUT2.
- GDP-L-fucose + VI2Fuc-nLc6 → G00081 + GDP + H+ in the cytosol. HMR_0899 (EC 2.4.1.152, 2.4.1.65, 2.4.1.-), encoded by FUT4.
- G00081 + GDP-L-fucose → G00082 + GDP + H+ in the cytosol. HMR_0900 (EC 2.4.1.152, 2.4.1.65, 2.4.1.-), encoded by FUT4.
- nLc6Cer + UDP-N-acetylglucosamine → G00077 + H+ + UDP in the cytosol. HMR 0906 (EC 2.4.1.150), encoded by GCNT2.
- CMP-N-acetylneuraminate + nLc6Cer → CMP + H+ + VI3NeuAc-nLc6Cer in the cytosol. HMR 0910 (EC 2.4.99.10), encoded by ST3GAL6.
- GDP-L-fucose + nLc6Cer → GDP + H+ + III3Fuc-nLc6Cer in the cytosol. 4-Galactosyl-N-Acetylglucosaminide 3-Alpha-L-Fucosyltransferase (EC 2.4.1.152, 2.4.1.65, 2.4.1.-), encoded by FUT4.
- sphingosine + UDP-galactose ⇌ H+ + psychosine + UDP in the cytosol. UDP-Alpha-D-Galactose:Sphingosine 1-Beta-Galactosyltransferase (EC 2.4.1.23), no gene assigned.